A KEGG organism pathway
Organism: Telopea speciosissima (New South Wales waratah) (Eukaryotes > Plants > Eudicots > Protea family) (part 2 of 2)
Derived from the reference map by orthology, which does not show that the pathway is active here.

[Reaction sequence 14]
(1) L-Glutamate => gamma-L-Glutamyl-L-cysteine. ATP + L-Glutamate + L-Cysteine <=> ADP + Orthophosphate + gamma-L-Glutamyl-L-cysteine (R00894, EC 6.3.2.2). Catalysed by glutamate---cysteine ligase: 122640056.
(2) gamma-L-Glutamyl-L-cysteine => Glutathione. ATP + gamma-L-Glutamyl-L-cysteine + Glycine <=> ADP + Orthophosphate + Glutathione (R00497, EC 6.3.2.3). Catalysed by glutathione synthase: 122659480, 122667184.

[Reaction sequence 15]
(1) Homogentisate + all-trans-Nonaprenyl diphosphate => 2-Methyl-6-solanyl-1,4-benzoquinol. Homogentisate + all-trans-Nonaprenyl diphosphate <=> 2-Methyl-6-solanyl-1,4-benzoquinol + Diphosphate + CO2 (R08782, EC 2.5.1.117). Catalysed by homogentisate solanesyltransferase: 122642920.
(2) 2-Methyl-6-solanyl-1,4-benzoquinol => Plastoquinol-9. S-Adenosyl-L-methionine + 2-Methyl-6-solanyl-1,4-benzoquinol <=> S-Adenosyl-L-homocysteine + Plastoquinol-9 (R10709, EC 2.1.1.295). Catalysed by MPBQ/MSBQ methyltransferase: 122644257, 122671792, 122671811, 122671822, 122671833.

[Reaction sequence 16 (genes listed for only part of it)]
(1) Malonyl-[acyl-carrier protein] => Malonyl-[acp] methyl ester. Reaction R09543. No gene is listed for this step.
(2) Malonyl-[acp] methyl ester => 3-Ketoglutaryl-[acp] methyl ester. Malonyl-[acp] methyl ester + Malonyl-[acyl-carrier protein] <=> 3-Ketoglutaryl-[acp] methyl ester + CO2 + Acyl-carrier protein (R10115, EC 2.3.1.179). Catalysed by 3-oxoacyl-[acyl-carrier-protein] synthase II: 122642293, 122656212, 122658437, 122658438, 122661244, 122661245, 122664135, 122668018, 122668308.
(3) 3-Ketoglutaryl-[acp] methyl ester => 3-Hydroxyglutaryl-[acp] methyl ester. 3-Ketoglutaryl-[acp] methyl ester + NADPH + H+ <=> 3-Hydroxyglutaryl-[acp] methyl ester + NADP+ (R10116, EC 1.1.1.100). Catalysed by 3-oxoacyl-[acyl-carrier protein] reductase: 122639671, 122641572, 122641636, 122645927, 122651383.
(4) 3-Hydroxyglutaryl-[acp] methyl ester => Enoylglutaryl-[acp] methyl ester. 3-Hydroxyglutaryl-[acp] methyl ester <=> Enoylglutaryl-[acp] methyl ester + H2O (R10117, EC 4.2.1.59). Catalysed by 3-hydroxyacyl-[acyl-carrier-protein] dehydratase: 122648710.
(5) Enoylglutaryl-[acp] methyl ester => Glutaryl-[acp] methyl ester. Enoylglutaryl-[acp] methyl ester + NADPH + H+ <=> Glutaryl-[acp] methyl ester + NADP+ (R10118, EC 1.3.1.10). Catalysed by enoyl-[acyl-carrier protein] reductase I: 122642983, 122643124.
(6) Glutaryl-[acp] methyl ester => 3-Ketopimeloyl-[acp] methyl ester. Glutaryl-[acp] methyl ester + Malonyl-[acyl-carrier protein] <=> 3-Ketopimeloyl-[acp] methyl ester + CO2 + Acyl-carrier protein (R10119, EC 2.3.1.179). Catalysed by 3-oxoacyl-[acyl-carrier-protein] synthase II: 122642293, 122656212, 122658437, 122658438, 122661244, 122661245, 122664135, 122668018, 122668308.
(7) 3-Ketopimeloyl-[acp] methyl ester => 3-Hydroxypimeloyl-[acp] methyl ester. 3-Ketopimeloyl-[acp] methyl ester + NADPH + H+ <=> 3-Hydroxypimeloyl-[acp] methyl ester + NADP+ (R10120, EC 1.1.1.100). Catalysed by 3-oxoacyl-[acyl-carrier protein] reductase: 122639671, 122641572, 122641636, 122645927, 122651383.
(8) 3-Hydroxypimeloyl-[acp] methyl ester => Enoylpimeloyl-[acp] methyl ester. 3-Hydroxypimeloyl-[acp] methyl ester <=> Enoylpimeloyl-[acp] methyl ester + H2O (R10121, EC 4.2.1.59). Catalysed by 3-hydroxyacyl-[acyl-carrier-protein] dehydratase: 122648710.
(9) Enoylpimeloyl-[acp] methyl ester => Pimeloyl-[acyl-carrier protein] methyl ester. Enoylpimeloyl-[acp] methyl ester + NADPH + H+ <=> Pimeloyl-[acyl-carrier protein] methyl ester + NADP+ (R10122, EC 1.3.1.10). Catalysed by enoyl-[acyl-carrier protein] reductase I: 122642983, 122643124.
(10) Pimeloyl-[acyl-carrier protein] methyl ester => Pimeloyl-[acyl-carrier protein]. Reaction R09725. No gene is listed for this step.

[Reaction sequence 17 (genes listed for only part of it)]
(1) L-Glutamyl-tRNA(Glu) => (S)-4-Amino-5-oxopentanoate. Reaction R04109 (122661939), as in step 2 of reaction sequence 1.
(2) (S)-4-Amino-5-oxopentanoate => 5-Aminolevulinate. Reaction R02272 (122656521), as in step 3 of reaction sequence 1.
(3) 5-Aminolevulinate => Porphobilinogen. Reaction R00036 (122651490, 122664183), as in step 4 of reaction sequence 1.
(4) Porphobilinogen => Hydroxymethylbilane. Reaction R00084 (122651513), as in step 5 of reaction sequence 1.
(5) Hydroxymethylbilane => Uroporphyrinogen III. Reaction R03165 (122660128, 122662484), as in step 6 of reaction sequence 1.
(6) Uroporphyrinogen III => Coproporphyrinogen III. Reaction R03197 (122663997, 122671093), as in step 7 of reaction sequence 1.
(7) Coproporphyrinogen III => Coproporphyrin III. Coproporphyrinogen III + 3 Oxygen <=> Coproporphyrin III + 3 Hydrogen peroxide (R04178, EC 1.3.3.15). Catalysed by protoporphyrinogen/coproporphyrinogen III oxidase: 122658023, 122671073.
(8) Coproporphyrin III => Fe-coproporphyrin III. Fe-coproporphyrin III + 2 H+ <=> Coproporphyrin III + Fe2+ (R11329, EC 4.99.1.9). Catalysed by protoporphyrin/coproporphyrin ferrochelatase: 122649042, 122654386.
(9) Fe-coproporphyrin III => Heme. Reaction R11522. No gene is listed for this step.

[Reaction sequence 18 (genes listed for only part of it)]
(1) L-Glutamyl-tRNA(Glu) => (S)-4-Amino-5-oxopentanoate. Reaction R04109 (122661939), as in step 2 of reaction sequence 1.
(2) (S)-4-Amino-5-oxopentanoate => 5-Aminolevulinate. Reaction R02272 (122656521), as in step 3 of reaction sequence 1.
(3) 5-Aminolevulinate => Porphobilinogen. Reaction R00036 (122651490, 122664183), as in step 4 of reaction sequence 1.
(4) Porphobilinogen => Hydroxymethylbilane. Reaction R00084 (122651513), as in step 5 of reaction sequence 1.
(5) Hydroxymethylbilane => Uroporphyrinogen III. Reaction R03165 (122660128, 122662484), as in step 6 of reaction sequence 1.
(6) Uroporphyrinogen III => Precorrin 2. 2 S-Adenosyl-L-methionine + Uroporphyrinogen III <=> 2 S-Adenosyl-L-homocysteine + Precorrin 2 (R03194, EC 2.1.1.107). Catalysed by uroporphyrin-III C-methyltransferase: 122641632, 122644159.
(7) Precorrin 2 => Sirohydrochlorin. Reaction R03947. No gene is listed for this step.
(8) Sirohydrochlorin => Siroheme. Siroheme + 2 H+ <=> Fe2+ + Sirohydrochlorin (R02864, EC 4.99.1.4). Catalysed by sirohydrochlorin ferrochelatase: 122671546.

[Reaction sequence 19 (genes listed for only part of it)]
(1) 4-Hydroxybenzoate + all-trans-Polyprenyl diphosphate => 4-Hydroxy-3-polyprenylbenzoate. all-trans-Polyprenyl diphosphate + 4-Hydroxybenzoate <=> 4-Hydroxy-3-polyprenylbenzoate + Diphosphate (R05000, EC 2.5.1.39). Catalysed by 4-hydroxybenzoate polyprenyltransferase: 122652979.
(2) 4-Hydroxy-3-polyprenylbenzoate => 3,4-Dihydroxy-5-polyprenylbenzoate. 4-Hydroxy-3-polyprenylbenzoate + 2 Reduced [2Fe-2S] ferredoxin + Oxygen + 2 H+ <=> 3,4-Dihydroxy-5-polyprenylbenzoate + 2 Oxidized [2Fe-2S] ferredoxin + H2O (R08770, EC 1.14.15.45). Catalysed by 4-hydroxy-3-polyprenylbenzoate 5-hydroxylase / 2-methoxy-6-polyprenylphenol 4-hydroxylase: 122667619.
(3) 3,4-Dihydroxy-5-polyprenylbenzoate => 3-Methoxy-4-hydroxy-5-polyprenylbenzoate. 3,4-Dihydroxy-5-polyprenylbenzoate + S-Adenosyl-L-methionine <=> 3-Methoxy-4-hydroxy-5-polyprenylbenzoate + S-Adenosyl-L-homocysteine (R08771, EC 2.1.1.114). Catalysed by polyprenyldihydroxybenzoate methyltransferase / 3-demethylubiquinol 3-O-methyltransferase: 122650342, 122650995.
(4) 3-Methoxy-4-hydroxy-5-polyprenylbenzoate => 2-Polyprenyl-6-methoxyphenol. 3-Methoxy-4-hydroxy-5-polyprenylbenzoate <=> 2-Polyprenyl-6-methoxyphenol + CO2 (R08772, EC 4.1.1.130). Catalysed by 4-hydroxy-3-methoxy-5-polyprenylbenzoate decarboxylase: 122638322, 122656128.
(5) 2-Polyprenyl-6-methoxyphenol => 2-Methoxy-6-all-trans-polyprenyl-1,4-benzoquinol. 2-Polyprenyl-6-methoxyphenol + 2 Reduced [2Fe-2S] ferredoxin + Oxygen + 2 H+ <=> 2-Methoxy-6-all-trans-polyprenyl-1,4-benzoquinol + 2 Oxidized [2Fe-2S] ferredoxin + H2O (R13426, EC 1.14.15.46). Catalysed by 4-hydroxy-3-polyprenylbenzoate 5-hydroxylase / 2-methoxy-6-polyprenylphenol 4-hydroxylase: 122667619.
(6) 2-Methoxy-6-all-trans-polyprenyl-1,4-benzoquinol => 5-Methoxy-2-methyl-3-(all-trans-polyprenyl)benzene-1,4-diol. S-Adenosyl-L-methionine + 2-Methoxy-6-all-trans-polyprenyl-1,4-benzoquinol <=> S-Adenosyl-L-homocysteine + 5-Methoxy-2-methyl-3-(all-trans-polyprenyl)benzene-1,4-diol (R09737, EC 2.1.1.201). Catalysed by 2-methoxy-6-polyprenyl-1,4-benzoquinol methylase: 122656816.
(7) 5-Methoxy-2-methyl-3-(all-trans-polyprenyl)benzene-1,4-diol => 2-Polyprenyl-3-methyl-6-methoxy-1,4-benzoquinone. Reaction R13456. No gene is listed for this step.
(8) 2-Polyprenyl-3-methyl-6-methoxy-1,4-benzoquinone => 2-Polyprenyl-3-methyl-5-hydroxy-6-methoxy-1,4-benzoquinone. Reaction R13408. No gene is listed for this step.
(9) 2-Polyprenyl-3-methyl-5-hydroxy-6-methoxy-1,4-benzoquinone => Ubiquinone. 2-Polyprenyl-3-methyl-5-hydroxy-6-methoxy-1,4-benzoquinone + S-Adenosyl-L-methionine <=> Ubiquinone + S-Adenosyl-L-homocysteine (R08781, EC 2.1.1.64). Catalysed by polyprenyldihydroxybenzoate methyltransferase / 3-demethylubiquinol 3-O-methyltransferase: 122650342, 122650995.

[Reaction sequence 20 (genes listed for only part of it)]
(1) Glycine + NAD+ => ADP-5-ethyl-4-methylthiazole-2-carboxylate. NAD+ + Glycine + [Protein]-L-cysteine <=> ADP-5-ethyl-4-methylthiazole-2-carboxylate + Nicotinamide + [Protein]-dehydroalanine + 3 H2O (R10685, EC 2.4.2.60). Catalysed by cysteine-dependent adenosine diphosphate thiazole synthase: 122640918.
(2) ADP-5-ethyl-4-methylthiazole-2-carboxylate => 2-(2-Carboxy-4-methylthiazol-5-yl)ethyl phosphate. Reaction R10711. No gene is listed for this step.
(3) New starting compound: Aminoimidazole ribotide => 4-Amino-2-methyl-5-(phosphooxymethyl)pyrimidine. Reaction R03472. No gene is listed for this step.
(4) 4-Amino-2-methyl-5-(phosphooxymethyl)pyrimidine => 4-Amino-5-hydroxymethyl-2-methylpyrimidine diphosphate. ATP + 4-Amino-2-methyl-5-(phosphooxymethyl)pyrimidine <=> ADP + 4-Amino-5-hydroxymethyl-2-methylpyrimidine diphosphate (R04509, EC 2.7.4.7). Catalysed by hydroxymethylpyrimidine kinase / phosphomethylpyrimidine kinase / thiamine-phosphate diphosphorylase: 122661541.
(5) 4-Amino-5-hydroxymethyl-2-methylpyrimidine diphosphate + 2-(2-Carboxy-4-methylthiazol-5-yl)ethyl phosphate => Thiamin monophosphate. 4-Amino-5-hydroxymethyl-2-methylpyrimidine diphosphate + 2-(2-Carboxy-4-methylthiazol-5-yl)ethyl phosphate <=> Thiamin monophosphate + Diphosphate + CO2 (R10712, EC 2.5.1.3). Catalysed by hydroxymethylpyrimidine kinase / phosphomethylpyrimidine kinase / thiamine-phosphate diphosphorylase: 122661541.
(6) Thiamin monophosphate => Thiamine. Thiamin monophosphate + H2O <=> Thiamine + Orthophosphate (R02135, EC 3.1.3.100). Catalysed by thiamine phosphate phosphatase / amino-HMP aminohydrolase: 122653912, 122667872.
(7) Thiamine => Thiamin diphosphate. ATP + Thiamine <=> AMP + Thiamin diphosphate (R00619, EC 2.7.6.2). Catalysed by thiamine pyrophosphokinase: 122658940, 122666706.

[Reaction sequence 21 (genes listed for only part of it)]
(1) D-Glucose 1-phosphate => UDP-glucose. UTP + D-Glucose 1-phosphate <=> Diphosphate + UDP-glucose (R00289, EC 2.7.7.9). Catalysed by UTP--glucose-1-phosphate uridylyltransferase: 122645287, 122646115, 122647133, 122648310, 122665195.
(2) UDP-glucose => UDP-glucuronate. UDP-glucose + H2O + 2 NAD+ <=> UDP-glucuronate + 2 NADH + 2 H+ (R00286, EC 1.1.1.22). Catalysed by UDPglucose 6-dehydrogenase: 122641051, 122650364, 122654432, 122671414.
(3) UDP-glucuronate => beta-D-Glucuronoside. Reaction R01383. No gene is listed for this step.
(4) beta-D-Glucuronoside => D-Glucuronate. Reaction R01478. No gene is listed for this step.
(5) D-Glucuronate => L-Gulonate. L-Gulonate + NADP+ <=> D-Glucuronate + NADPH + H+ (R01481, EC 1.1.1.2). Catalysed by alcohol dehydrogenase (NADP+): 122640245, 122641666, 122653258, 122653259, 122665169.
(6) L-Gulonate => L-Gulono-1,4-lactone. Reaction R02933. No gene is listed for this step.
(7) L-Gulono-1,4-lactone => Ascorbate. L-Gulono-1,4-lactone + Oxygen <=> L-xylo-Hexulonolactone + Hydrogen peroxide (R03184, EC 1.1.3.8). Catalysed by L-gulonolactone oxidase: 122655975, 122656118, 122666101. Then: Ascorbate <=> L-xylo-Hexulonolactone (R00647). Non-enzymatic. Alternatively: L-Gulono-1,4-lactone + Oxygen <=> Ascorbate + Hydrogen peroxide (R10053, EC 1.1.3.8). Catalysed by L-gulonolactone oxidase: 122655975, 122656118, 122666101.

[Reaction sequence 22 (genes listed for only part of it)]
(1) Pantothenate => D-4'-Phosphopantothenate. Reaction R03018. No gene is listed for this step.
(2) D-4'-Phosphopantothenate => (R)-4'-Phosphopantothenoyl-L-cysteine. ATP + D-4'-Phosphopantothenate + L-Cysteine <=> AMP + Diphosphate + (R)-4'-Phosphopantothenoyl-L-cysteine (R04230, EC 6.3.2.51). Catalysed by phosphopantothenate---cysteine ligase (ATP): 122661913.
(3) (R)-4'-Phosphopantothenoyl-L-cysteine => Pantetheine 4'-phosphate. (R)-4'-Phosphopantothenoyl-L-cysteine <=> Pantetheine 4'-phosphate + CO2 (R03269, EC 4.1.1.36). Catalysed by phosphopantothenoylcysteine decarboxylase: 122663651, 122670024.
(4) Pantetheine 4'-phosphate => Dephospho-CoA. ATP + Pantetheine 4'-phosphate <=> Diphosphate + Dephospho-CoA (R03035, EC 2.7.7.3). Catalysed by pantetheine-phosphate adenylyltransferase: 122671646.
(5) Dephospho-CoA => CoA. ATP + Dephospho-CoA <=> ADP + CoA (R00130, EC 2.7.1.24). Catalysed by dephospho-CoA kinase: 122650283, 122663829.

[Reaction sequence 23 (genes listed for only part of it)]
(1) L-Valine <=> 3-Methyl-2-oxobutanoic acid. L-Valine + 2-Oxoglutarate <=> 3-Methyl-2-oxobutanoic acid + L-Glutamate (R01214, EC 2.6.1.42). Catalysed by branched-chain amino acid aminotransferase: 122657101, 122660579, 122661033, 122667626.
(2) 3-Methyl-2-oxobutanoic acid => 2-Dehydropantoate. 5,10-Methylenetetrahydrofolate + 3-Methyl-2-oxobutanoic acid + H2O <=> Tetrahydrofolate + 2-Dehydropantoate (R01226, EC 2.1.2.11). Catalysed by 3-methyl-2-oxobutanoate hydroxymethyltransferase: 122664974.
(3) 2-Dehydropantoate => (R)-Pantoate. Reaction R02472. No gene is listed for this step.
(4) New starting compound: L-Aspartate => beta-Alanine. Reaction R00489. No gene is listed for this step.
(5) (R)-Pantoate + beta-Alanine => Pantothenate. ATP + (R)-Pantoate + beta-Alanine <=> AMP + Diphosphate + Pantothenate (R02473, EC 6.3.2.1). Catalysed by pantoate--beta-alanine ligase: 122663715.

[Further reactions]
- 2-Oxo-3-hydroxy-4-phosphobutanoate <=> O-Phospho-4-hydroxy-L-threonine. O-Phospho-4-hydroxy-L-threonine + 2-Oxoglutarate <=> 2-Oxo-3-hydroxy-4-phosphobutanoate + L-Glutamate (R05085, EC 2.6.1.52). Catalysed by phosphoserine aminotransferase: 122641767.
- Pyridoxine phosphate => Pyridoxal phosphate. Pyridoxine phosphate + Oxygen <=> Hydrogen peroxide + Pyridoxal phosphate (R00278, EC 1.4.3.5). Catalysed by pyridoxamine 5'-phosphate oxidase: 122640018.
- L-Glutamine => Carbamoyl phosphate. 2 ATP + L-Glutamine + HCO3- + H2O <=> 2 ADP + Orthophosphate + L-Glutamate + Carbamoyl phosphate (R00575, EC 6.3.5.5). Catalysed by carbamoyl-phosphate synthase large subunit: 122650295, 122662280; carbamoyl-phosphate synthase small subunit: 122664460, 122669894.
- Carbamoyl phosphate => N-Carbamoyl-L-aspartate. Carbamoyl phosphate + L-Aspartate <=> Orthophosphate + N-Carbamoyl-L-aspartate (R01397, EC 2.1.3.2). Catalysed by aspartate carbamoyltransferase catalytic subunit: 122656198.
- N-Carbamoyl-L-aspartate => (S)-Dihydroorotate. (S)-Dihydroorotate + H2O <=> N-Carbamoyl-L-aspartate (R01993, EC 3.5.2.3). Catalysed by dihydroorotase: 122640942.
- (S)-Dihydroorotate => Orotate. (S)-Dihydroorotate + Quinone <=> Orotate + Hydroquinone (R01868, EC 1.3.5.2). Catalysed by dihydroorotate dehydrogenase: 122660226, 122668930.
- Orotate + 5-Phospho-alpha-D-ribose 1-diphosphate => Orotidine 5'-phosphate. Orotidine 5'-phosphate + Diphosphate <=> Orotate + 5-Phospho-alpha-D-ribose 1-diphosphate (R01870, EC 2.4.2.10). Catalysed by uridine monophosphate synthetase: 122639042, 122652319.
- Orotidine 5'-phosphate => UMP. Orotidine 5'-phosphate <=> UMP + CO2 (R00965, EC 4.1.1.23). Catalysed by uridine monophosphate synthetase: 122639042, 122652319.
- 3-Aminopropanal => beta-Alanine. 3-Aminopropanal + NAD+ + H2O <=> beta-Alanine + NADH + H+ (R00904, EC 1.2.1.3). Catalysed by aldehyde dehydrogenase (NAD+): 122654835, 122657354, 122660094, 122661917, 122667949, 122667950, 122671445.
- 8-Amino-7-(carboxyamino)nonanoate => Dethiobiotin. 8-Amino-7-(carboxyamino)nonanoate + ATP <=> Dethiobiotin + ADP + Orthophosphate (R12934, EC 6.3.3.3). Catalysed by bifunctional dethiobiotin synthetase / spermidine---8-amino-7-oxononanoate transaminase: 122658621.
- D-Ribose 5-phosphate + D-Glyceraldehyde 3-phosphate + L-Glutamine => Pyridoxal phosphate. D-Ribose 5-phosphate + D-Glyceraldehyde 3-phosphate + L-Glutamine <=> Pyridoxal phosphate + L-Glutamate + 3 H2O + Orthophosphate (R10089, EC 4.3.3.6). Catalysed by pyridoxal 5'-phosphate synthase pdxS subunit: 122656734, 122670418, 122671441; pyridoxal 5'-phosphate synthase pdxT subunit: 122657076.
- Chorismate => 4-Amino-4-deoxychorismate. Chorismate + L-Glutamine <=> 4-Amino-4-deoxychorismate + L-Glutamate (R01716, EC 2.6.1.85). Catalysed by para-aminobenzoate synthetase: 122661647.
- 4-Amino-4-deoxychorismate => 4-Aminobenzoate. 4-Amino-4-deoxychorismate <=> 4-Aminobenzoate + Pyruvate (R05553, EC 4.1.3.38). Catalysed by 4-amino-4-deoxychorismate lyase: 122639281, 122655529.
- Phylloquinone => Phylloquinol. Phylloquinone + NADH + H+ <=> Phylloquinol + NAD+ (R03816, EC 1.6.5.2). Catalysed by NAD(P)H dehydrogenase (quinone): 122640849, 122644096, 122652863, 122659842, 122661990.
- Heme => Heme O. Heme + H2O + trans,trans-Farnesyl diphosphate <=> Heme O + Diphosphate (R07411, EC 2.5.1.141). Catalysed by heme o synthase: 122646043.
- Heme O => Heme A. Heme O + H2O + 2 Acceptor <=> Heme A + 2 Reduced acceptor (R07412, EC 1.17.99.9). Catalysed by heme a synthase: 122651997.
- GTP => 7,8-Dihydroneopterin 3'-triphosphate. GTP + H2O <=> 7,8-Dihydroneopterin 3'-triphosphate + Formate (R00424, EC 3.5.4.16). Catalysed by GTP cyclohydrolase IA: 122658470, 122668848.
- 4-Methyl-5-(2-phosphooxyethyl)thiazole + 4-Amino-5-hydroxymethyl-2-methylpyrimidine diphosphate => Thiamin monophosphate. 4-Amino-5-hydroxymethyl-2-methylpyrimidine diphosphate + 4-Methyl-5-(2-phosphooxyethyl)thiazole <=> Diphosphate + Thiamin monophosphate (R03223, EC 2.5.1.3). Catalysed by hydroxymethylpyrimidine kinase / phosphomethylpyrimidine kinase / thiamine-phosphate diphosphorylase: 122661541.
- Menaquinone => Menaquinol. Menaquinone + H+ + NADH <=> Menaquinol + NAD+ (R02964, EC 1.6.5.2). Catalysed by NAD(P)H dehydrogenase (quinone): 122640849, 122644096, 122652863, 122659842, 122661990.
- NAD+ => NADP+. ATP + NAD+ <=> ADP + NADP+ (R00104, EC 2.7.1.23). Catalysed by NAD+ kinase: 122641987, 122642926, 122652653, 122653006, 122668952.
- Dihydrofolate <=> Folate. Dihydrofolate + NAD+ <=> Folate + NADH + H+ (R02235, EC 1.5.1.3). Catalysed by dihydrofolate reductase / thymidylate synthase: 122658701, 122660413.
- Folate => Tetrahydrofolate. Tetrahydrofolate + 2 NAD+ <=> Folate + 2 NADH + 2 H+ (R00937, EC 1.5.1.3). Catalysed by dihydrofolate reductase / thymidylate synthase: 122658701, 122660413.
- Tetrahydrofolate <=> THF-L-glutamate. ATP + Tetrahydrofolate + L-Glutamate <=> ADP + Orthophosphate + THF-L-glutamate (R00942, EC 6.3.2.17). Catalysed by folylpolyglutamate synthase: 122642817, 122646450, 122664662, 122670477.
- Folate => Tetrahydrofolate. Tetrahydrofolate + 2 NADP+ <=> Folate + 2 NADPH + 2 H+ (R00940, EC 1.5.1.3). Catalysed by dihydrofolate reductase / thymidylate synthase: 122658701, 122660413.
- Dihydrofolate <=> Folate. Dihydrofolate + NADP+ <=> Folate + NADPH + H+ (R02236, EC 1.5.1.3). Catalysed by dihydrofolate reductase / thymidylate synthase: 122658701, 122660413.
- UDP-glucuronate <=> UDP-D-galacturonate (R01385, EC 5.1.3.6). Catalysed by UDP-glucuronate 4-epimerase: 122646271, 122658586, 122660105, 122664439, 122665228, 122667898.
- 4-Amino-5-hydroxymethyl-2-methylpyrimidine => 4-Amino-2-methyl-5-(phosphooxymethyl)pyrimidine. ATP + 4-Amino-5-hydroxymethyl-2-methylpyrimidine <=> ADP + 4-Amino-2-methyl-5-(phosphooxymethyl)pyrimidine (R03471, EC 2.7.1.49). Catalysed by hydroxymethylpyrimidine kinase / phosphomethylpyrimidine kinase / thiamine-phosphate diphosphorylase: 122661541.
- 5-(2-Hydroxyethyl)-4-methylthiazole => 4-Methyl-5-(2-phosphooxyethyl)thiazole. ATP + 5-(2-Hydroxyethyl)-4-methylthiazole <=> ADP + 4-Methyl-5-(2-phosphooxyethyl)thiazole (R04448, EC 2.7.1.50). Catalysed by hydroxyethylthiazole kinase: 122667030.
- Enzyme N6-(dihydrolipoyl)lysine <=> Enzyme N6-(lipoyl)lysine. Enzyme N6-(dihydrolipoyl)lysine + NAD+ <=> Enzyme N6-(lipoyl)lysine + NADH + H+ (R07618, EC 1.8.1.4). Catalysed by dihydrolipoyl dehydrogenase: 122654392, 122659909, 122667729, 122669049.
- Pyridoxal <=> Pyridoxal phosphate. Pyridoxal phosphate + H2O <=> Pyridoxal + Orthophosphate (R00173, EC 3.1.3.74). Catalysed by pyridoxal phosphate phosphatase PHOSPHO2: 122653540, 122653780, 122669078.
- Pyridoxal <=> Pyridoxal phosphate. ATP + Pyridoxal <=> ADP + Pyridoxal phosphate (R00174, EC 2.7.1.35). Catalysed by pyridoxine kinase: 122646568, 122651442.
- L-Methionine => S-Adenosyl-L-methionine. Orthophosphate + Diphosphate + S-Adenosyl-L-methionine <=> ATP + L-Methionine + H2O (R00177, EC 2.5.1.6). Catalysed by S-adenosylmethionine synthetase: 122645767, 122651408, 122654282, 122670963.
- Nicotinamide => Nicotinate. Nicotinamide + H2O <=> Nicotinate + Ammonia (R01268, EC 3.5.1.19). Catalysed by nicotinamidase: 122662761; nicotinamidase: 122663772.
- Nicotinate => Nicotinate D-ribonucleotide. Nicotinate D-ribonucleotide + Diphosphate + ADP + Orthophosphate <=> Nicotinate + 5-Phospho-alpha-D-ribose 1-diphosphate + ATP + H2O + H+ (R01724, EC 6.3.4.21). Catalysed by nicotinate phosphoribosyltransferase: 122657552, 122661708.
- Pyridoxine <=> Pyridoxine phosphate. ATP + Pyridoxine <=> ADP + Pyridoxine phosphate (R01909, EC 2.7.1.35). Catalysed by pyridoxine kinase: 122646568, 122651442.
- Pyridoxine <=> Pyridoxine phosphate. Pyridoxine + Orthophosphate <=> Pyridoxine phosphate + H2O (R01911, EC 3.1.3.74). Catalysed by pyridoxal phosphate phosphatase PHOSPHO2: 122653540, 122653780, 122669078.
- 3-(4-Hydroxyphenyl)pyruvate => Homogentisate. 3-(4-Hydroxyphenyl)pyruvate + Oxygen <=> Homogentisate + CO2 (R02521, EC 1.13.11.27). Catalysed by 4-hydroxyphenylpyruvate dioxygenase: 122640097.
- L-Cysteine => [Enzyme]-S-sulfanylcysteine. [Enzyme]-cysteine + L-Cysteine <=> [Enzyme]-S-sulfanylcysteine + L-Alanine (R07460, EC 2.8.1.7). Catalysed by cysteine desulfurase: 122641903, 122662004.
- THF-polyglutamate <=> THF-polyglutamate. ATP + THF-polyglutamate(n) + L-Glutamate <=> ADP + Orthophosphate + THF-polyglutamate(n+1) (R04241, EC 6.3.2.17). Catalysed by folylpolyglutamate synthase: 122642817, 122646450, 122664662, 122670477.
- THF-polyglutamate => Tetrahydrofolate. THF-polyglutamate + (n-1) H2O <=> Tetrahydrofolate + (n-1) L-Glutamate (R04242, EC 3.4.19.9). Catalysed by gamma-glutamyl hydrolase: 122652236.

The pathway described above: Biosynthesis of cofactors - Telopea speciosissima (New South Wales waratah)
KEGG pathway tss01240

[Modules complete in this genome]
- Tocopherol/tocotorienol biosynthesis, homogentisate + phytyl/geranylgeranyl-PP => tocopherol/tocotorienol (M00112)
- Riboflavin biosynthesis, plants and bacteria, GTP => riboflavin/FMN/FAD (M00125)
- Tetrahydrofolate biosynthesis, GTP => THF (M00126)
- Adenine ribonucleotide biosynthesis, IMP => ADP,ATP (M00049)
- Pyrimidine ribonucleotide biosynthesis, UMP => UDP/UTP,CDP/CTP (M00052)
- C1-unit interconversion, prokaryotes (M00140)
- Ascorbate biosynthesis, plants, fructose-6P => ascorbate (M00114)
- NAD biosynthesis, aspartate => quinolinate => NAD (M00115)
- Glutathione biosynthesis, glutamate => glutathione (M00118)
- Heme biosynthesis, plants and bacteria, glutamate => heme (M00121)
- Biotin biosynthesis, pimeloyl-ACP/CoA => biotin (M00123)
- Lipoic acid biosynthesis, plants and bacteria, octanoyl-ACP => dihydrolipoyl-E2/H (M00881)
- Lipoic acid biosynthesis, eukaryotes, octanoyl-ACP => dihydrolipoyl-H (M00882)
- Molybdenum cofactor biosynthesis, GTP => molybdenum cofactor (M00880)
- Phylloquinone biosynthesis, chorismate (+ phytyl-PP) => phylloquinol (M00932)
- Plastoquinone biosynthesis, homogentisate + solanesyl-PP => plastoquinol (M00933)
- Pyridoxal phosphate biosynthesis, R5P + glyceraldehyde-3P + glutamine => pyridoxal-P (M00916)
